Model Exported from COBRA Toolbox (arendma/COMMIT): Vitamin B6 metabolism
Organism: Chlamydomonas reinhardtii
13 reactions and 12 genes.

- D-glyceraldehyde 3-phosphate + L-Glutamine + D-Ribulose 5-phosphate → L-Glutamate + H+ + 3 H2O + Phosphate + Pyridoxal phosphate in the cytosol. Pyridoxal 5-phosphate synthase (EC 4.3.3.6), encoded by Cre15.g643550.t1.2 and Cre03.g167051.t1.2.
- H2O + Pyridoxal phosphate → Phosphate + Pyridoxal in the cytosol. Pyridoxal-5'-phosphate phosphohydrolase (EC 3.1.3.74), encoded by Cre03.g168700.t1.2 or Cre10.g438100.t1.2 or Cre06.g271400.t1.1.
- H+ + NADPH + Pyridoxal ⇌ NADP+ + Pyridoxine in the cytosol. Pyridoxine:NADP+ 4-oxidoreductase (EC 1.1.1.65), encoded by Cre11.g467622.t1.1.
- ATP + Pyridoxine → ADP + H+ + Pyridoxine phosphate in the cytosol. ATP:pyridoxine 5'-phosphotransferase (EC 2.7.1.35), encoded by Cre03.g173800.t1.2 or Cre03.g173800.t2.1.
- O2 + Pyridoxine phosphate → Hydrogen peroxide + Pyridoxal phosphate in the cytosol. Pyridoxine 5-phosphate:oxygen oxidoreductase (EC 1.4.3.5), encoded by Cre02.g095100.t1.1 or Cre08.g378200.t1.2.
- H2O + Pyridoxine phosphate → Phosphate + Pyridoxine in the cytosol. Pyridoxine-5'-phosphate phosphohydrolase (EC 3.1.3.74), encoded by Cre03.g168700.t1.2 or Cre10.g438100.t1.2 or Cre06.g271400.t1.1.
- O2 + Pyridoxine → Hydrogen peroxide + Pyridoxal in the cytosol. Pyridoxine:oxygen oxidoreductase (deaminating) (EC 1.1.3.12, 1.4.3.5), encoded by Cre02.g095100.t1.1 or Cre08.g378200.t1.2.
- H2O + O2 + Pyridoxal → 4-Pyridoxate + H+ + Hydrogen peroxide in the cytosol. Pyridoxal:oxygen 4-oxidoreductase (EC 1.2.3.8), encoded by Cre11.g467688.t1.1 or Cre11.g467688.t2.1.
- ATP + Pyridoxal → ADP + H+ + Pyridoxal phosphate in the cytosol. ATP:pyridoxal 5'-phosphotransferase (EC 2.7.1.35), encoded by Cre03.g173800.t1.2 or Cre03.g173800.t2.1.
- H2O + O2 + Pyridoxamine phosphate → Hydrogen peroxide + Ammonium + Pyridoxal phosphate in the cytosol. Pyridoxamine-5'-phosphate:oxygen oxidoreductase (deaminating) (EC 1.4.3.5), encoded by Cre02.g095100.t1.1 or Cre08.g378200.t1.2.
- H2O + Pyridoxamine phosphate → Phosphate + Pyridoxamine in the cytosol. Pyridoxamine-5'-phosphate phosphohydrolase, encoded by Cre03.g168700.t1.2 or Cre10.g438100.t1.2 or Cre06.g271400.t1.1.
- ATP + Pyridoxamine → ADP + H+ + Pyridoxamine phosphate in the cytosol. ATP:pyridoxal 5'-phosphotransferase (EC 2.7.1.35), encoded by Cre03.g173800.t1.2 or Cre03.g173800.t2.1.
- H2O + O2 + Pyridoxamine → Hydrogen peroxide + Ammonium + Pyridoxal in the cytosol. Pyridoxamine:oxygen oxidoreductase (deaminating) (EC 1.4.3.5), encoded by Cre02.g095100.t1.1 or Cre08.g378200.t1.2.